fatty acid synthesis in Arabidopsis thaliana
Subsystem of Model Exported from COBRA Toolbox (emilpaulitz/PCM), a genome-scale metabolic model of Arabidopsis thaliana. It holds 39 reactions and 24 genes.

1. A-CoA carboxylase (ACoAC_h), EC 6.4.1.2
   Adenosine 5-triphosphate + [FA0705] CoA 2:0 [Acetyl coenzyme A] + Bicarbonate → Adenosine 5-diphosphate + Orthophosphate + H+, proton + [FA0705] CoA 3:1;O2 [Malonyl-Coenzyme A]  (chloroplast)
   Genes: (accD [AtCg00500] and CAC3 [At2g38040] and BCCP2 [At5g15530] and (lcl_NC_033799.1_prot_XP_020269480.1_280 or lcl_NC_033801.1_prot_XP_020242437.1_2830)) or (accD [AtCg00500] and CAC3 [At2g38040] and CAC1 [At5g16390] and (lcl_NC_033799.1_prot_XP_020269480.1_280 or lcl_NC_033801.1_prot_XP_020242437.1_2830))

2. enoyl-(acyl carrier protein) reductase (ENR_NADH_h1), EC 1.3.1.9
   NADH + H+, proton + [FA0706] 4:1(2E)-acp [But-2-enoyl-(acyl-carrier-protein)] → NAD+ + [FA0706] 4:0-acp [Butyryl-(acyl-carrier-protein)]  (chloroplast)
   Genes: LOC109831548 or LOC109846388 or lcl_NC_033795.1_prot_XP_020254478.1_1983

3. ketoacyl-(ACP) synthase I (KASI_h1), EC 2.3.1.41
   H+, proton + Malonyl-acyl-carrier-protein + [FA0706] 4:0-acp [Butyryl-(acyl-carrier-protein)] → CO2, carbon dioxide + holo-[acyl-carrier-protein] + [FA0706] 6:1;O-acp [3-Oxohexanoyl-(acyl-carrier-protein)]  (chloroplast)
   Genes: LOC109825671 or lcl_NC_033800.1_prot_XP_020271689.1_1091
   Evidence: PMID 21081696

4. malonyl-CoA:[acyl-carrier-protein] S-malonyltransferase (R01626), EC 2.3.1.39, 2.3.1.85, 2.3.1.86, 2.3.1.-
   [FA0705] CoA 3:1;O2 [Malonyl-Coenzyme A] + holo-[acyl-carrier-protein] ⇌ CoA + Malonyl-acyl-carrier-protein  (chloroplast)

5. ketoacyl-(ACP) synthase I (KASI_h2), EC 2.3.1.41
   H+, proton + Malonyl-acyl-carrier-protein + [FA0706] 6:0-acp [Hexanoyl-(acyl-carrier-protein)] → CO2, carbon dioxide + holo-[acyl-carrier-protein] + [FA0706] 8:1;O-acp [3-Oxooctanoyl-(acyl-carrier-protein)]  (chloroplast)
   Genes: LOC109825671 or lcl_NC_033800.1_prot_XP_020271689.1_1091
   Evidence: PMID 21081696

6. decanoyl-[acyl-carrier protein] hydrolase (R08158), EC 3.1.2.21
   H2O, water + [FA0706] 10:0-acp [Decanoyl-(acyl-carrier-protein)] ⇌ H+, proton + holo-[acyl-carrier-protein] + Decanoic acid  (chloroplast)
   Genes: Q39473

7. enoyl-(acyl carrier protein) reductase (ENR_NADH_h2), EC 1.3.1.9
   NADH + H+, proton + [FA0706] 6:1(2E)-acp [trans-Hex-2-enoyl-(acyl-carrier-protein)] → NAD+ + [FA0706] 6:0-acp [Hexanoyl-(acyl-carrier-protein)]  (chloroplast)
   Genes: LOC109831548 or LOC109846388 or lcl_NC_033795.1_prot_XP_020254478.1_1983

8. enoyl-(acyl carrier protein) reductase (ENR_NADH_h3), EC 1.3.1.9
   NADH + H+, proton + [FA0706] 8:1(2E)-acp [trans-Oct-2-enoyl-(acyl-carrier-protein)] → NAD+ + [FA0706] 8:0-acp [Octanoyl-(acyl-carrier-protein)]  (chloroplast)
   Genes: LOC109831548 or LOC109846388 or lcl_NC_033795.1_prot_XP_020254478.1_1983

9. ketoacyl-(ACP) synthase I (KASI_h3), EC 2.3.1.41
   H+, proton + Malonyl-acyl-carrier-protein + [FA0706] 8:0-acp [Octanoyl-(acyl-carrier-protein)] → CO2, carbon dioxide + holo-[acyl-carrier-protein] + [FA0706] 10:1;O-acp [3-Oxodecanoyl-(acyl-carrier-protein)]  (chloroplast)
   Genes: LOC109825671 or lcl_NC_033800.1_prot_XP_020271689.1_1091
   Evidence: PMID 21081696

10. dodecanoyl-[acyl-carrier-protein] hydrolase (R04014), EC 3.1.2.21
   H2O, water + [FA0706] 12:0-acp [Lauroyl-(acyl-carrier-protein)] ⇌ H+, proton + holo-[acyl-carrier-protein] + Dodecanoic acid  (chloroplast)
   Genes: FaTA [At3g25110] or AT4G13050 [At4g13050]

11. enoyl-(acyl carrier protein) reductase (ENR_NADH_h4), EC 1.3.1.9
   NADH + H+, proton + [FA0706] 10:1(2E)-acp [10:1(2E)-acp [trans-Dec-2-enoyl-(acyl-carrier-protein)]] → NAD+ + [FA0706] 10:0-acp [Decanoyl-(acyl-carrier-protein)]  (chloroplast)
   Genes: LOC109831548 or LOC109846388 or lcl_NC_033795.1_prot_XP_020254478.1_1983

12. ketoacyl-(ACP) synthase I (KASI_h4), EC 2.3.1.41
   H+, proton + Malonyl-acyl-carrier-protein + [FA0706] 10:0-acp [Decanoyl-(acyl-carrier-protein)] → CO2, carbon dioxide + holo-[acyl-carrier-protein] + [FA0706] 12:1;O-acp [3-Oxododecanoyl-(acyl-carrier-protein)]  (chloroplast)
   Genes: LOC109825671 or lcl_NC_033800.1_prot_XP_020271689.1_1091
   Evidence: PMID 21081696

13. octanoyl-[acyl-carrier protein] hydrolase (R08157), EC 3.1.2.21
   H2O, water + [FA0706] 8:0-acp [Octanoyl-(acyl-carrier-protein)] ⇌ holo-[acyl-carrier-protein] + Octanoic acid  (chloroplast)
   Genes: Q39473

14. 3-oxoacyl-(acyl-carrier-protein) reductase (KAR_h5), EC 1.1.1.100
   NADPH + H+, proton + [FA0706] 12:1;O-acp [3-Oxododecanoyl-(acyl-carrier-protein)] → NADP+ + [FA0706] 12:0;O-acp [(R)-3-Hydroxydodecanoyl-(acyl-carrier-protein)]  (chloroplast)
   Genes: LOC109820513 or LOC109831668

15. 3-hydroxyacyl-(acyl-carrier-protein) dehydratase (HAD_h5), EC 4.2.1.59
   [FA0706] 12:0;O-acp [(R)-3-Hydroxydodecanoyl-(acyl-carrier-protein)] → H2O, water + [FA0706] 12:1(2E)-acp [trans-Dodec-2-enoyl-(acyl-carrier-protein)]  (chloroplast)
   Evidence: PMID 19101548

16. tetradecanoyl-[acyl-carrier protein] hydrolase (R08159), EC 3.1.2.14
   H2O, water + [FA0706] 14:0-acp [Tetradecanoyl-(acyl-carrier-protein)] → holo-[acyl-carrier-protein] + Tetradecanoic acid  (chloroplast)
   Genes: FaTA [At3g25110] or AT4G13050 [At4g13050]
   Note: Imported from aragem model, gpr from Uniprot

17. enoyl-(acyl carrier protein) reductase (ENR_NADH_h5), EC 1.3.1.9
   NADH + H+, proton + [FA0706] 12:1(2E)-acp [trans-Dodec-2-enoyl-(acyl-carrier-protein)] → NAD+ + [FA0706] 12:0-acp [Lauroyl-(acyl-carrier-protein)]  (chloroplast)
   Genes: LOC109831548 or LOC109846388 or lcl_NC_033795.1_prot_XP_020254478.1_1983

18. ketoacyl-(ACP) synthase I (KASI_h5), EC 2.3.1.41
   H+, proton + Malonyl-acyl-carrier-protein + [FA0706] 12:0-acp [Lauroyl-(acyl-carrier-protein)] → CO2, carbon dioxide + holo-[acyl-carrier-protein] + [FA0706] 14:1;O-acp [3-Oxotetradecanoyl-(acyl-carrier-protein)]  (chloroplast)
   Genes: LOC109825671 or lcl_NC_033800.1_prot_XP_020271689.1_1091
   Evidence: PMID 21081696

19. 3-oxoacyl-(acyl-carrier-protein) reductase (KAR_h6), EC 1.1.1.100
   NADPH + H+, proton + [FA0706] 14:1;O-acp [3-Oxotetradecanoyl-(acyl-carrier-protein)] → NADP+ + [FA0706] 14:0;O-acp [(3R)-3-Hydroxytetradecanoyl-(acyl-carrier-protein)]  (chloroplast)
   Genes: LOC109820513 or LOC109831668

20. 3-hydroxyacyl-(acyl-carrier-protein) dehydratase (HAD_h6), EC 4.2.1.59
   [FA0706] 14:0;O-acp [(3R)-3-Hydroxytetradecanoyl-(acyl-carrier-protein)] → H2O, water + [FA0706] 14:1(2E)-acp [trans-Tetradec-2-enoyl-(acyl-carrier-protein)]  (chloroplast)
   Evidence: PMID 19101548

21. enoyl-(acyl carrier protein) reductase (ENR_NADH_h6), EC 1.3.1.9
   NADH + H+, proton + [FA0706] 14:1(2E)-acp [trans-Tetradec-2-enoyl-(acyl-carrier-protein)] → NAD+ + [FA0706] 14:0-acp [Tetradecanoyl-(acyl-carrier-protein)]  (chloroplast)
   Genes: LOC109831548 or LOC109846388 or lcl_NC_033795.1_prot_XP_020254478.1_1983

22. ketoacyl-(ACP) synthase I (KASI_h6), EC 2.3.1.41
   H+, proton + Malonyl-acyl-carrier-protein + [FA0706] 14:0-acp [Tetradecanoyl-(acyl-carrier-protein)] → CO2, carbon dioxide + holo-[acyl-carrier-protein] + [FA0706] 16:1;O-acp [3-Oxohexadecanoyl-(acyl-carrier-protein)]  (chloroplast)
   Genes: LOC109825671 or lcl_NC_033800.1_prot_XP_020271689.1_1091
   Evidence: PMID 21081696

23. 3-oxoacyl-(acyl-carrier-protein) reductase (KAR_h7), EC 1.1.1.100
   NADPH + H+, proton + [FA0706] 16:1;O-acp [3-Oxohexadecanoyl-(acyl-carrier-protein)] → NADP+ + [FA0706] 16:0;O-acp [(3R)-3-Hydroxypalmitoyl-(acyl-carrier-protein)]  (chloroplast)
   Genes: LOC109820513 or LOC109831668

24. 3-hydroxyacyl-(acyl-carrier-protein) dehydratase (HAD_h7), EC 4.2.1.59
   [FA0706] 16:0;O-acp [(3R)-3-Hydroxypalmitoyl-(acyl-carrier-protein)] → H2O, water + [FA0706] 16:1(2E)-acp [trans-Hexadec-2-enoyl-(acyl-carrier-protein)]  (chloroplast)
   Evidence: PMID 19101548

25. enoyl-(acyl carrier protein) reductase (ENR_NADH_h7), EC 1.3.1.9
   NADH + H+, proton + [FA0706] 16:1(2E)-acp [trans-Hexadec-2-enoyl-(acyl-carrier-protein)] → NAD+ + [FA0706] 16:0-acp [Hexadecanoyl-[acyl-carrier-protein]]  (chloroplast)
   Genes: LOC109831548 or LOC109846388 or lcl_NC_033795.1_prot_XP_020254478.1_1983

26. ketoacyl-(ACP) synthase II (KASII_h), EC 2.3.1.179
   H+, proton + Malonyl-acyl-carrier-protein + [FA0706] 16:0-acp [Hexadecanoyl-[acyl-carrier-protein]] → CO2, carbon dioxide + holo-[acyl-carrier-protein] + [FA0706] 18:1;O-acp [3-Oxostearoyl-(acyl-carrier-protein)]  (chloroplast)
   Genes: LOC109825671 or lcl_NC_033799.1_prot_XP_020269624.1_560 or lcl_NC_033799.1_prot_XP_020269626.1_563

27. 3-oxoacyl-(acyl-carrier-protein) reductase (KAR_h8), EC 1.1.1.100
   NADPH + H+, proton + [FA0706] 18:1;O-acp [3-Oxostearoyl-(acyl-carrier-protein)] → NADP+ + [FA0706] 18:0;O-acp [(R)-3-Hydroxyoctadecanoyl-(acyl-carrier-protein)]  (chloroplast)
   Genes: LOC109820513 or LOC109831668

28. 3-hydroxyacyl-(acyl-carrier-protein) dehydratase (HAD_h8), EC 4.2.1.59
   [FA0706] 18:0;O-acp [(R)-3-Hydroxyoctadecanoyl-(acyl-carrier-protein)] → H2O, water + [FA0706] 18:1(2E)-acp [trans-Octadec-2-enoyl-(acyl-carrier-protein)]  (chloroplast)
   Evidence: PMID 19101548

29. enoyl-(acyl carrier protein) reductase (ENR_NADH_h8), EC 1.3.1.9
   NADH + H+, proton + [FA0706] 18:1(2E)-acp [trans-Octadec-2-enoyl-(acyl-carrier-protein)] → NAD+ + [FA0706] 18:0-acp [Stearoyl-(acyl-carrier-protein)]  (chloroplast)
   Genes: LOC109831548 or LOC109846388 or lcl_NC_033795.1_prot_XP_020254478.1_1983

30. stearoyl-(acyl-carrier-protein) 9-desaturase (SAD_h), EC 1.14.19.2
   O2, oxygen + 2 H+, proton + 2 Reduced ferredoxin + [FA0706] 18:0-acp [Stearoyl-(acyl-carrier-protein)] → 2 H2O, water + 2 Oxidized ferredoxin + [FA0706] 18:1(9Z)-acp [Oleoyl-(acyl-carrier-protein)]  (chloroplast)
   Genes: LOC109823800 or LOC109826287 or LOC109837217 or lcl_NC_033803.1_prot_XP_020248889.1_695
   Evidence: PMID 17072561

31. 3-oxoacyl-(acyl-carrier-protein) reductase (KAR_h1), EC 1.1.1.100
   NADPH + H+, proton + [FA0706] 4:0-acp [Acetoacetyl-(acyl-carrier-protein)] → NADP+ + [FA0706] 4:0;3OH-acp [(3R)-3-Hydroxybutanoyl-(acyl-carrier-protein)]  (chloroplast)
   Genes: LOC109820513 or LOC109831668

32. 3-hydroxyacyl-(acyl-carrier-protein) dehydratase (HAD_h1), EC 4.2.1.59
   [FA0706] 4:0;3OH-acp [(3R)-3-Hydroxybutanoyl-(acyl-carrier-protein)] → H2O, water + [FA0706] 4:1(2E)-acp [But-2-enoyl-(acyl-carrier-protein)]  (chloroplast)
   Evidence: PMID 19101548

33. 3-oxoacyl-(acyl-carrier-protein) reductase (KAR_h2), EC 1.1.1.100
   NADPH + H+, proton + [FA0706] 6:1;O-acp [3-Oxohexanoyl-(acyl-carrier-protein)] → NADP+ + [FA0706] 6:0;O-acp [(R)-3-Hydroxyhexanoyl-(acyl-carrier-protein)]  (chloroplast)
   Genes: LOC109820513 or LOC109831668

34. 3-hydroxyacyl-(acyl-carrier-protein) dehydratase (HAD_h2), EC 4.2.1.59
   [FA0706] 6:0;O-acp [(R)-3-Hydroxyhexanoyl-(acyl-carrier-protein)] → H2O, water + [FA0706] 6:1(2E)-acp [trans-Hex-2-enoyl-(acyl-carrier-protein)]  (chloroplast)
   Evidence: PMID 19101548

35. 3-oxoacyl-(acyl-carrier-protein) reductase (KAR_h3), EC 1.1.1.100
   NADPH + H+, proton + [FA0706] 8:1;O-acp [3-Oxooctanoyl-(acyl-carrier-protein)] → NADP+ + [FA0706] 8:1;O-acp [(3R)-3-Hydroxyoctanoyl-(acyl-carrier-protein)]  (chloroplast)
   Genes: LOC109820513 or LOC109831668

36. 3-hydroxyacyl-(acyl-carrier-protein) dehydratase (HAD_h3), EC 4.2.1.59
   [FA0706] 8:1;O-acp [(3R)-3-Hydroxyoctanoyl-(acyl-carrier-protein)] → H2O, water + [FA0706] 8:1(2E)-acp [trans-Oct-2-enoyl-(acyl-carrier-protein)]  (chloroplast)
   Evidence: PMID 19101548

37. 3-oxoacyl-(acyl-carrier-protein) reductase (KAR_h4), EC 1.1.1.100
   NADPH + H+, proton + [FA0706] 10:1;O-acp [3-Oxodecanoyl-(acyl-carrier-protein)] → NADP+ + [FA0706] 10:0;O-acp [(R)-3-Hydroxydecanoyl-(acyl-carrier-protein)]  (chloroplast)
   Genes: LOC109820513 or LOC109831668

38. 3-hydroxyacyl-(acyl-carrier-protein) dehydratase (HAD_h4), EC 4.2.1.59
   [FA0706] 10:0;O-acp [(R)-3-Hydroxydecanoyl-(acyl-carrier-protein)] → H2O, water + [FA0706] 10:1(2E)-acp [10:1(2E)-acp [trans-Dec-2-enoyl-(acyl-carrier-protein)]]  (chloroplast)
   Evidence: PMID 19101548

39. ketoacyl-(ACP) synthase III (KASIII_h), EC 2.3.1.180
   [FA0705] CoA 2:0 [Acetyl coenzyme A] + H+, proton + Malonyl-acyl-carrier-protein → CoA + CO2, carbon dioxide + [FA0706] 4:0-acp [Acetoacetyl-(acyl-carrier-protein)]  (chloroplast)
   Genes: LOC109841053 or LOC109846072
   Evidence: PMID 20547590